AGORA2 Escherichia coli BCE034 MS 14: genome-scale metabolic model of Escherichia coli BCE034 MS 14 (version 2.01)
AGORA2 reconstructs the metabolism of human-associated microbes: drafts from KBase/ModelSEED refined with the DEMETER pipeline (Heinken et al. 2023, PMID 36658342).

The model has 3618 reactions, 3140 metabolites and 1389 genes. Metabolites by compartment: cytosol 2012, extracellular space 564, periplasm 564.

Subsystems (reactions, genes):
- Transport, periplasmatic: 1158, 0
- Exchange/demand reaction: 584, 113
- Glycerophospholipid metabolism: 204, 74
- Drug metabolism: 185, 4
- Fatty acid synthesis: 133, 14
- Nucleotide interconversion: 86, 73
- Arginine and proline metabolism: 44, 70
- Cell wall biosynthesis: 39, 37
- Reactions with no subsystem: 39, 17
- Glycolysis/gluconeogenesis: 38, 70
- Xenobiotics metabolism: 36, 41
- Phenylalanine metabolism: 35, 41
- Pyruvate metabolism: 34, 68
- Valine, leucine, and isoleucine metabolism: 33, 38
- Lipopolysaccharide biosynthesis: 31, 30
- Pentose phosphate pathway: 30, 42
- Pentose and glucuronate interconversions: 29, 45
- Methionine and cysteine metabolism: 29, 36
- Folate metabolism: 29, 35
- Fructose and mannose metabolism: 29, 52
- Ubiquinone and other terpenoid-quinone biosynthesis: 28, 18
- Starch and sucrose metabolism: 27, 33
- Citric acid cycle: 26, 41
- Flavonoid, isoflavonoid, and polyphenol metabolism: 23, 21
- Pyrimidine synthesis: 23, 20
- Glycine, serine, alanine, and threonine metabolism: 22, 42
- Glyoxylate and dicarboxylate metabolism: 21, 42
- Lysine metabolism: 21, 26
- Fatty acid oxidation: 21, 20
- Vitamin B12 metabolism: 20, 13
- NAD metabolism: 20, 26
- Terpenoid backbone biosynthesis: 20, 16
- Tyrosine metabolism: 19, 31
- Biotin metabolism: 19, 12
- Propanoate metabolism: 18, 33
- Tryptophan metabolism: 18, 26
- Aminosugar metabolism: 18, 31
- Peptide metabolism: 18, 9
- Pyrimidine catabolism: 17, 20
- Purine catabolism: 17, 23
- Miscellaneous: 16, 31
- Vitamin B2 metabolism: 16, 21
- Histidine metabolism: 16, 18
- Thiamine metabolism: 15, 22
- Galactose metabolism: 15, 22
- Vitamin B6 metabolism: 14, 17
- CoA synthesis: 13, 12
- Glutamate metabolism: 13, 31
- Purine synthesis: 13, 14
- Sphingolipid metabolism: 13, 8
- Sulfur metabolism: 12, 18
- Alanine and aspartate metabolism: 12, 19
- Glutathione metabolism: 11, 23
- Butanoate metabolism: 9, 8
- Urea cycle: 9, 18
- Heme synthesis: 9, 10
- Inositol phosphate metabolism: 9, 9
- Ascorbate and aldarate metabolism: 8, 11
- Beta-alanine metabolism: 8, 19
- N-glycan degradation: 8, 8
- Nitrogen metabolism: 7, 6
- Aminobenzoate degradation: 6, 9
- Bile acid metabolism: 6, 2
- Plant polysaccharide degradation: 6, 6
- Nucleotide sugar metabolism: 6, 11
- Others: 6, 8
- Vitamin A metabolism: 6, 12
- Methane metabolism: 5, 6
- Cholesterol metabolism: 5, 4
- O-glycan degradation: 5, 2
- Unassigned: 5, 8
- Nucleotide salvage pathway: 4, 6
- Phenylpropanoid biosynthesis: 4, 2
- Squalene and cholesterol synthesis: 4, 7
- Geraniol degradation: 4, 9
- Zeatin biosynthesis: 3, 3
- Fluorobenzoate degradation: 3, 1
- Benzoate degradation: 3, 2
- Tetrahydrobiopterin metabolism: 3, 2
- Fatty acid biosynthesis: 3, 2
- ROS detoxification: 3, 8
- Toluene degradation: 2, 3
- Atrazine degradation: 2, 2
- Steroid metabolism: 2, 4
- Biosynthesis of siderophore group nonribosomal peptides: 2, 2
- Primary amine metabolism: 2, 2
- Diterpenoid biosynthesis: 2, 1
- tRNA Charging: 2, 3
- Bile acid synthesis: 2, 10
- Taurine and hypotaurine metabolism: 2, 9
- Histone phosphorylation: 2, 5
- Limonene and pinene degradation: 2, 3
- Naphthalene degradation: 2, 2
- CoA catabolism: 2, 4
- Carbon fixation pathways in prokaryotes: 1, 4
- Glycine, serine and threonine metabolism: 1, 1
- Transport, extracellular: 1, 0
- C5-branched dibasic acid metabolism: 1, 2
- Nicotine degradation: 1, 1
- Heparan sulfate degradation: 1, 1
- Glycosphingolipid metabolism: 1, 2
- Arachidonic acid metabolism: 1, 2
- D-Arginine and D-ornithine metabolism: 1, 2
- Cyanoamino acid metabolism: 1, 3
- Oxidative phosphorylation: 1, 2
- Lipoate metabolism: 1, 2
- Carbon fixation in photosynthetic organisms: 1, 1
- Isoquinoline alkaloid biosynthesis: 1, 1
- Selenoamino acid metabolism: 1, 3